One subsystem of SRR22360846_bin.1 (ParkinsonLab/Chicken_microbiome), a genome-scale metabolic model of an organism or community that the file does not name: 3 reactions and 1 gene.

reaction | equation | compartment | EC | gene rule | PMID
3-oxoadipate:NAD+ oxidoreductase | H+ + NADH + Maleylacetate => NAD + 3-Oxoadipate | cytosol | 1.3.1.32 | k141_73194_12481_11060 | -
3-oxoadipate:NADP+ oxidoreductase | H+ + NADPH + Maleylacetate => NADP + 3-Oxoadipate | cytosol | 1.3.1.32 | k141_73194_12481_11060 | -
maleylacetate reductase | H+ + NADH + 5-Methylmaleylacetate => NAD + 2-Methyl-3-oxoadipate | cytosol | 1.3.1.32 | k141_73194_12481_11060 | -

Subsystem: 3-chlorocatechol degradation II (ortho)